glycolysis V (Pyrococcus) in an organism or community that the file does not name
Subsystem of Generated by homology with MetaCyc database (JunGeng/Microbiota-D3), a genome-scale metabolic model of an organism or community that the file does not name. It holds 6 reactions and 7 genes.

- beta-D-fructose 1,6-bisphosphate ⇌ glycerone phosphate + D-glyceraldehyde 3-phosphate in the system. fructose-bisphosphate aldolase;fructose-1,6-bisphosphate aldolase;D-fructose-1,6-bisphosphate D-glyceraldehyde-3-phosphate-lyase (glycerone-phosphate-forming);fructose bisphosphate aldolase;D-fructose 1,6-bisphosphate aldolase (EC 4.1.2.13), encoded by WP_012741603.1. Rhea 14732; KEGG R01068.
- D-glyceraldehyde 3-phosphate ⇌ glycerone phosphate in the system. triose phosphate isomerase;D-glyceraldehyde-3-phosphate aldose-ketose-isomerase;triosephosphate isomerase;triose-phosphate isomerase (EC 5.3.1.1), encoded by WP_012742377.1. Rhea 18588; KEGG R01015.
- 2-phospho-D-glycerate ⇌ 3-phospho-D-glycerate in the system. 2,3-bisphosphoglycerate-independent phosphoglycerate mutase;2,3-bisphosphoglycerate-dependent phosphoglycerate mutase;cofactor-independent phosphoglycerate mutase (EC 5.4.2.12), encoded by WP_012742378.1 or WP_012743926.1. Rhea 15904; KEGG R01518.
- 2-phospho-D-glycerate ⇌ phosphoenolpyruvate + H2O in the system. enolase;phosphoglycerate enolase;phosphopyruvate hydratase (EC 4.2.1.11), encoded by WP_015568345.1. Rhea 10167; KEGG R00658.
- ADP + phosphoenolpyruvate + H+ → ATP + pyruvate in the system. pyruvate kinase (EC 2.7.1.40), encoded by WP_012743930.1. Rhea 18157; KEGG R00200.
- D-glucose-6-phosphate ⇌ beta-D-fructofuranose 6-phosphate in the system. phosphohexose isomerase;phosphoglucose isomerase;glucose-6-phosphate isomerase;Glucose-6-phosphate isomerase;glucose 6-phosphate isomerase (EC 5.3.1.9), encoded by WP_041253778.1. Rhea 11819; KEGG R00771.

Genes: WP_012741603.1, WP_012742378.1, WP_012743926.1, WP_015568345.1, WP_012742377.1, WP_041253778.1, WP_012743930.1